Cardiolipin Biosynthesis CL(18:2(9Z,12Z)/20:1(11Z)/20:1(11Z)/22:1(13Z)) (SMP0082005, PW083021)

Organism: Arabidopsis thaliana
Category: Metabolic

Summary
Cardiolipin (CL) is an important component of the inner mitochondrial membrane, and it is essential for the optimal function of numerous enzymes that are involved in mitochondrial energy metabolism (Wikipedia). Cardiolipin biosynthesis occurs mainly in the mitochondria. All membrane-localized enzymes are coloured dark green in the image. First, dihydroxyacetone phosphate (or glycerone phosphate) from glycolysis is used by the chloroplastic enzyme glycerol-3-phosphate dehydrogenase [NAD(+)] to synthesize sn-glycerol 3-phosphate. Second, the mitochondrial enzyme glycerol-3-phosphate acyltransferase esterifies an acyl-group to the sn-1 position of sn-glycerol 3-phosphate to form 1-acyl-sn-glycerol 3-phosphate (lysophosphatidic acid or LPA). Third, the enzyme 1-acyl-sn-glycerol-3-phosphate acyltransferase converts LPA into phosphatidic acid (PA or 1,2-diacyl-sn-glycerol 3-phosphate) by esterifying an acyl-group to the sn-2 position of the glycerol backbone. PA is then transferred to the inner mitochondrial membrane to continue cardiolipin synthesis. Fourth, magnesium-dependent phosphatidate cytidylyltransferase catalyzes the conversion of PA into CDP-diacylglycerol. Fifth, CDP-diacylglycerol--glycerol-3-phosphate 3-phosphatidyltransferase synthesizes phosphatidylglycerophosphate (PGP). Sixth, phosphatidylglycerophosphatase and protein-tyrosine phosphatase dephosphorylates PGP to form phosphatidylglycerol (PG). Last, cardiolipin synthase catalyzes the synthesis of cardiolipin by transferring a phosphatidyl group from a second CDP-diacylglycerol to PG. It requires a divalent metal cation cofactor.

Reactions
1. NADH + Dihydroxyacetone phosphate + Hydrogen Ion => NAD + Glycerol 3-phosphate; catalysed by Glycerol-3-phosphate dehydrogenase [NAD(+)], chloroplastic (DHAPRD)
2. Linoleoyl-CoA + Glycerol 3-phosphate => Coenzyme A + LPA(18:2(9Z,12Z)/0:0); catalysed by glycerol-3-phosphate acyltransferase 1 (GPAT1)
3. Gondoyl-CoA + LPA(18:2(9Z,12Z)/0:0) => Coenzyme A + PA(18:2(9Z,12Z)/20:1(11Z)); catalysed by 1-acyl-sn-glycerol-3-phosphate acyltransferase 3 (LPAT3)
4. Transport: PA(18:2(9Z,12Z)/20:1(11Z)) [Mitochondrial Outer Membrane] => PA(18:2(9Z,12Z)/20:1(11Z)) [Mitochondrial Inner Membrane]
5. Cytidine triphosphate + PA(18:2(9Z,12Z)/20:1(11Z)) => CDP-DG(18:2(9Z,12Z)/20:1(11Z)) + Pyrophosphate; catalysed by Phosphatidate cytidylyltransferase 1 (CDS1); EC 2.7.7.41
6. CDP-DG(18:2(9Z,12Z)/20:1(11Z)) + Glycerol 3-phosphate => Cytidine monophosphate + PGP(18:2(9Z,12Z)/20:1(11Z)); catalysed by CDP-diacylglycerol--glycerol-3-phosphate 3-phosphatidyltransferase 1, chloroplastic (PGP1); EC 2.7.8.5
7. PGP(18:2(9Z,12Z)/20:1(11Z)) + Water => PG(18:2(9Z,12Z)/20:1(11Z)) + Phosphate; catalysed by Putative dual specificity protein phosphatase DSP8 (AT2G35680)
8. PG(18:2(9Z,12Z)/20:1(11Z)) + CDP-DG(20:1(11Z)/22:1(13Z)) => Cytidine monophosphate + CL(18:2(9Z,12Z)/20:1(11Z)/20:1(11Z)/22:1(13Z)); catalysed by Cardiolipin synthase (CMP-forming), mitochondrial (CLS)

Linked pathways
Glycolysis via Dihydroxyacetone phosphate

Proteins
Cardiolipin synthase (CMP-forming), mitochondrial (CLS, Q93YW7); Phosphatidate cytidylyltransferase 1 (CDS1, O04928); 1-acyl-sn-glycerol-3-phosphate acyltransferase 3 (LPAT3, Q9SYC8); Putative dual specificity protein phosphatase DSP8 (AT2G35680, Q9ZQP1); glycerol-3-phosphate acyltransferase 1 (GPAT1, Q9SHJ5); CDP-diacylglycerol--glycerol-3-phosphate 3-phosphatidyltransferase 1, chloroplastic (PGP1, O80952); Glycerol-3-phosphate dehydrogenase [NAD(+)] 1, chloroplastic (DHAPRD, Q9SCX9)

Metabolites
CDP-DG(18:2(9Z,12Z)/20:1(11Z)); CDP-DG(20:1(11Z)/22:1(13Z)); CL(18:2(9Z,12Z)/20:1(11Z)/20:1(11Z)/22:1(13Z)); Coenzyme A; Cytidine monophosphate; Cytidine triphosphate; Dihydroxyacetone phosphate; Glycerol 3-phosphate; Gondoyl-CoA; Hydrogen Ion; LPA(18:2(9Z,12Z)/0:0); Linoleoyl-CoA; NAD; NADH; PA(18:2(9Z,12Z)/20:1(11Z)); PG(18:2(9Z,12Z)/20:1(11Z)); PGP(18:2(9Z,12Z)/20:1(11Z)); Phosphate; Pyrophosphate; Water